# O-Antigen nucleotide sugar biosynthesis - Nocardiopsis sp. M1B1
KEGG pathway nocm00541
Organism: Nocardiopsis sp. M1B1
Derived from the reference map by orthology, which does not show that the pathway is active here.
Only part of this genome's gene assignments is listed here.
Class: Metabolism > Glycan biosynthesis and metabolism

Reactions:
N-Acetyl-alpha-D-glucosamine 1-phosphate => UDP-N-acetyl-alpha-D-glucosamine. UTP + N-Acetyl-alpha-D-glucosamine 1-phosphate <=> Diphosphate + UDP-N-acetyl-alpha-D-glucosamine (R00416, EC 2.7.7.23). Catalysed by bifunctional UDP-N-acetylglucosamine pyrophosphorylase / glucosamine-1-phosphate N-acetyltransferase: glmU (ACSTA4_25065).
